Pathway: Biosynthesis of cofactors - Rickettsia typhi B9991CWPP
KEGG pathway rtb01240
Organism: Rickettsia typhi B9991CWPP (Prokaryotes > Bacteria > Alphaproteobacteria > Rickettsia)
Genes are placed on KEGG's reference pathway by orthology. The organism may not use every step.
Class: Pathway map

[Pyrimidine ribonucleotide biosynthesis, UMP => UDP/UTP,CDP/CTP (module M00052, complete in this genome)]
(1) UMP <=> UDP. ATP + UMP <=> ADP + UDP (R00158, EC 2.7.4.22). Catalysed by uridylate kinase: pyrH (RTB9991CWPP_00710).
(2) UDP <=> UTP. ATP + UDP <=> ADP + UTP (R00156, EC 2.7.4.6). Catalysed by nucleoside-diphosphate kinase: ndk (RTB9991CWPP_00365).
(3) UTP => CTP. ATP + UTP + Ammonia <=> ADP + Orthophosphate + CTP (R00571, EC 6.3.4.2). Catalysed by CTP synthase: pyrG (RTB9991CWPP_01805). Alternatively: ATP + UTP + L-Glutamine + H2O <=> ADP + Orthophosphate + CTP + L-Glutamate (R00573, EC 6.3.4.2). Catalysed by CTP synthase: pyrG.
(4) CTP <=> CDP. ATP + CDP <=> ADP + CTP (R00570, EC 2.7.4.6). Catalysed by nucleoside-diphosphate kinase: ndk.

[Lipoic acid biosynthesis, plants and bacteria, octanoyl-ACP => dihydrolipoyl-E2/H (module M00881, complete in this genome)]
(1) Octanoyl-[acp] => [Lipoyl-carrier protein E2]-N6-octanoyl-L-lysine. Octanoyl-[acp] + Lipoyl-carrier protein E2 <=> [Lipoyl-carrier protein E2]-N6-octanoyl-L-lysine + Acyl-carrier protein (R12427, EC 2.3.1.181). Catalysed by lipoyl(octanoyl) transferase: RTB9991CWPP_04160.
(2) [Lipoyl-carrier protein E2]-N6-octanoyl-L-lysine => Enzyme N6-(dihydrolipoyl)lysine. [Lipoyl-carrier protein E2]-N6-octanoyl-L-lysine + [Fe-S] cluster scaffold protein carrying a [4Fe-4S]2+ cluster + 2 S-Adenosyl-L-methionine + 2 Reduced [2Fe-2S] ferredoxin + 8 H+ <=> Enzyme N6-(dihydrolipoyl)lysine + [Fe-S] cluster scaffold protein + 2 Hydrogen sulfide + 4 Fe2+ + 2 L-Methionine + 2 5'-Deoxyadenosine + 2 Oxidized [2Fe-2S] ferredoxin (R12423, EC 2.8.1.8). Catalysed by lipoyl synthase: RTB9991CWPP_03495.
(3) From the substrate of step 1: Octanoyl-[acp] => [Glycine cleavage system H]-N6-octanoyl-L-lysine. Octanoyl-[acp] + Glycine cleavage system H <=> [Glycine cleavage system H]-N6-octanoyl-L-lysine + Acyl-carrier protein (R12428, EC 2.3.1.181). Catalysed by lipoyl(octanoyl) transferase: RTB9991CWPP_04160.
(4) [Glycine cleavage system H]-N6-octanoyl-L-lysine => Dihydrolipoylprotein. [Glycine cleavage system H]-N6-octanoyl-L-lysine + [Fe-S] cluster scaffold protein carrying a [4Fe-4S]2+ cluster + 2 S-Adenosyl-L-methionine + 2 Reduced [2Fe-2S] ferredoxin + 8 H+ <=> Dihydrolipoylprotein + [Fe-S] cluster scaffold protein + 2 Hydrogen sulfide + 4 Fe2+ + 2 L-Methionine + 2 5'-Deoxyadenosine + 2 Oxidized [2Fe-2S] ferredoxin (R12424, EC 2.8.1.8). Catalysed by lipoyl synthase: RTB9991CWPP_03495.

[Pimeloyl-ACP biosynthesis, BioC-BioH pathway, malonyl-ACP => pimeloyl-ACP (module M00572, partly present)]
(1) Malonyl-[acyl-carrier protein] => Malonyl-[acp] methyl ester. Reaction R09543. No gene is listed for this step.
(2) Malonyl-[acp] methyl ester => 3-Ketoglutaryl-[acp] methyl ester. Malonyl-[acp] methyl ester + Malonyl-[acyl-carrier protein] <=> 3-Ketoglutaryl-[acp] methyl ester + CO2 + Acyl-carrier protein (R10115, EC 2.3.1.179). Catalysed by 3-oxoacyl-[acyl-carrier-protein] synthase II: RTB9991CWPP_03610.
(3) 3-Ketoglutaryl-[acp] methyl ester => 3-Hydroxyglutaryl-[acp] methyl ester. 3-Ketoglutaryl-[acp] methyl ester + NADPH + H+ <=> 3-Hydroxyglutaryl-[acp] methyl ester + NADP+ (R10116, EC 1.1.1.100). Catalysed by 3-oxoacyl-[acyl-carrier protein] reductase: fabG (RTB9991CWPP_03600).
(4) 3-Hydroxyglutaryl-[acp] methyl ester => Enoylglutaryl-[acp] methyl ester. 3-Hydroxyglutaryl-[acp] methyl ester <=> Enoylglutaryl-[acp] methyl ester + H2O (R10117, EC 4.2.1.59). Catalysed by 3-hydroxyacyl-[acyl-carrier-protein] dehydratase: fabZ (RTB9991CWPP_00035).
(5) Enoylglutaryl-[acp] methyl ester => Glutaryl-[acp] methyl ester. Enoylglutaryl-[acp] methyl ester + NADPH + H+ <=> Glutaryl-[acp] methyl ester + NADP+ (R10118, EC 1.3.1.10). Catalysed by enoyl-[acyl-carrier protein] reductase I: RTB9991CWPP_01735.
(6) Glutaryl-[acp] methyl ester => 3-Ketopimeloyl-[acp] methyl ester. Glutaryl-[acp] methyl ester + Malonyl-[acyl-carrier protein] <=> 3-Ketopimeloyl-[acp] methyl ester + CO2 + Acyl-carrier protein (R10119, EC 2.3.1.179). Catalysed by 3-oxoacyl-[acyl-carrier-protein] synthase II: RTB9991CWPP_03610.
(7) 3-Ketopimeloyl-[acp] methyl ester => 3-Hydroxypimeloyl-[acp] methyl ester. 3-Ketopimeloyl-[acp] methyl ester + NADPH + H+ <=> 3-Hydroxypimeloyl-[acp] methyl ester + NADP+ (R10120, EC 1.1.1.100). Catalysed by 3-oxoacyl-[acyl-carrier protein] reductase: fabG.
(8) 3-Hydroxypimeloyl-[acp] methyl ester => Enoylpimeloyl-[acp] methyl ester. 3-Hydroxypimeloyl-[acp] methyl ester <=> Enoylpimeloyl-[acp] methyl ester + H2O (R10121, EC 4.2.1.59). Catalysed by 3-hydroxyacyl-[acyl-carrier-protein] dehydratase: fabZ.
(9) Enoylpimeloyl-[acp] methyl ester => Pimeloyl-[acyl-carrier protein] methyl ester. Enoylpimeloyl-[acp] methyl ester + NADPH + H+ <=> Pimeloyl-[acyl-carrier protein] methyl ester + NADP+ (R10122, EC 1.3.1.10). Catalysed by enoyl-[acyl-carrier protein] reductase I: RTB9991CWPP_01735.
(10) Pimeloyl-[acyl-carrier protein] methyl ester => Pimeloyl-[acyl-carrier protein]. Reaction R09725. No gene is listed for this step.

[Ubiquinone biosynthesis, prokaryotes, chorismate (+ polyprenyl-PP) => ubiquinol (module M00117, partly present)]
(1) Chorismate <=> 4-Hydroxybenzoate. Reaction R01302. No gene is listed for this step.
(2) 4-Hydroxybenzoate + all-trans-Polyprenyl diphosphate => 4-Hydroxy-3-polyprenylbenzoate. all-trans-Polyprenyl diphosphate + 4-Hydroxybenzoate <=> 4-Hydroxy-3-polyprenylbenzoate + Diphosphate (R05000, EC 2.5.1.39). Catalysed by 4-hydroxybenzoate polyprenyltransferase: ubiA (RTB9991CWPP_03270).
(3) 4-Hydroxy-3-polyprenylbenzoate => 2-Polyprenylphenol. 2-Polyprenylphenol + CO2 <=> 4-Hydroxy-3-polyprenylbenzoate (R04985, EC 4.1.1.98). Catalysed by 4-hydroxy-3-polyprenylbenzoate decarboxylase: RTB9991CWPP_03885; flavin prenyltransferase: RTB9991CWPP_02565.
(4) 2-Polyprenylphenol => 2-Polyprenyl-6-hydroxyphenol. Reaction R08768. No gene is listed for this step.
(5) 2-Polyprenyl-6-hydroxyphenol => 2-Polyprenyl-6-methoxyphenol. 2-Polyprenyl-6-hydroxyphenol + S-Adenosyl-L-methionine <=> 2-Polyprenyl-6-methoxyphenol + S-Adenosyl-L-homocysteine (R08769, EC 2.1.1.222). Catalysed by 2-polyprenyl-6-hydroxyphenyl methylase / 3-demethylubiquinone-9 3-methyltransferase: RTB9991CWPP_02955.
(6) 2-Polyprenyl-6-methoxyphenol => 2-Methoxy-6-all-trans-polyprenyl-1,4-benzoquinol. 2-Polyprenyl-6-methoxyphenol + Oxygen <=> 2-Methoxy-6-all-trans-polyprenyl-1,4-benzoquinol + H2O (R12658, EC 1.14.13.-). Catalysed by 2-octaprenyl-6-methoxyphenol hydroxylase: RTB9991CWPP_02645.
(7) 2-Methoxy-6-all-trans-polyprenyl-1,4-benzoquinol => 5-Methoxy-2-methyl-3-(all-trans-polyprenyl)benzene-1,4-diol. S-Adenosyl-L-methionine + 2-Methoxy-6-all-trans-polyprenyl-1,4-benzoquinol <=> S-Adenosyl-L-homocysteine + 5-Methoxy-2-methyl-3-(all-trans-polyprenyl)benzene-1,4-diol (R09737, EC 2.1.1.201). Catalysed by demethylmenaquinone methyltransferase / 2-methoxy-6-polyprenyl-1,4-benzoquinol methylase: ubiE (RTB9991CWPP_03240).
(8) 5-Methoxy-2-methyl-3-(all-trans-polyprenyl)benzene-1,4-diol => 3-Demethylubiquinol. 5-Methoxy-2-methyl-3-(all-trans-polyprenyl)benzene-1,4-diol + Reduced acceptor + Oxygen <=> 3-Demethylubiquinol + Acceptor + H2O (R12067, EC 1.14.99.60). Catalysed by 3-demethoxyubiquinol 3-hydroxylase: RTB9991CWPP_00880.
(9) 3-Demethylubiquinol => Ubiquinol. S-Adenosyl-L-methionine + 3-Demethylubiquinol <=> S-Adenosyl-L-homocysteine + Ubiquinol (R12657, EC 2.1.1.64). Catalysed by 2-polyprenyl-6-hydroxyphenyl methylase / 3-demethylubiquinone-9 3-methyltransferase: RTB9991CWPP_02955.

[Heme biosynthesis, plants and bacteria, glutamate => heme (module M00121, partly present)]
(1) L-Glutamate => L-Glutamyl-tRNA(Glu). tRNA(Glu) + L-Glutamate + ATP <=> L-Glutamyl-tRNA(Glu) + Diphosphate + AMP (R05578, EC 6.1.1.17). Catalysed by glutamyl-tRNA synthetase: RTB9991CWPP_01550, gltX (RTB9991CWPP_02960).
(2) L-Glutamyl-tRNA(Glu) => (S)-4-Amino-5-oxopentanoate. Reaction R04109. No gene is listed for this step.
(3) (S)-4-Amino-5-oxopentanoate => 5-Aminolevulinate. Reaction R02272. No gene is listed for this step.
(4) 5-Aminolevulinate => Porphobilinogen. 2 5-Aminolevulinate <=> Porphobilinogen + 2 H2O (R00036, EC 4.2.1.24). Catalysed by porphobilinogen synthase: RTB9991CWPP_02555.
(5) Porphobilinogen => Hydroxymethylbilane. 4 Porphobilinogen + H2O <=> Hydroxymethylbilane + 4 Ammonia (R00084, EC 2.5.1.61). Catalysed by hydroxymethylbilane synthase: hemC (RTB9991CWPP_02235).
(6) Hydroxymethylbilane => Uroporphyrinogen III. Reaction R03165. No gene is listed for this step.
(7) Uroporphyrinogen III => Coproporphyrinogen III. Uroporphyrinogen III <=> Coproporphyrinogen III + 4 CO2 (R03197, EC 4.1.1.37). Catalysed by uroporphyrinogen decarboxylase: hemE (RTB9991CWPP_04205).
(8) Coproporphyrinogen III => Protoporphyrinogen IX. Coproporphyrinogen III + Oxygen <=> Protoporphyrinogen IX + 2 CO2 + 2 H2O (R03220, EC 1.3.3.3). Catalysed by coproporphyrinogen III oxidase: RTB9991CWPP_04190.
(9) Protoporphyrinogen IX => Protoporphyrin. Protoporphyrinogen IX + 3 Acceptor <=> Protoporphyrin + 3 Reduced acceptor (R12605, EC 1.3.99.-). Catalysed by protoporphyrinogen IX oxidase: RTB9991CWPP_04195.
(10) Protoporphyrin => Heme. Protoporphyrin + Fe2+ <=> Heme + 2 H+ (R00310, EC 4.98.1.1). Catalysed by protoporphyrin/coproporphyrin ferrochelatase: hemH (RTB9991CWPP_04200).

[C1-unit interconversion, prokaryotes (module M00140, partly present)]
(1) Tetrahydrofolate => 5,10-Methylenetetrahydrofolate. 5,10-Methylenetetrahydrofolate + Glycine + H2O <=> Tetrahydrofolate + L-Serine (R00945, EC 2.1.2.1). Catalysed by glycine hydroxymethyltransferase: glyA (RTB9991CWPP_03500).
(2) 5,10-Methylenetetrahydrofolate <=> 5,10-Methenyltetrahydrofolate. 5,10-Methylenetetrahydrofolate + NADP+ <=> 5,10-Methenyltetrahydrofolate + NADPH (R01220, EC 1.5.1.5). Catalysed by methylenetetrahydrofolate dehydrogenase (NADP+) / methenyltetrahydrofolate cyclohydrolase: RTB9991CWPP_02445.
(3) 5,10-Methenyltetrahydrofolate <=> 10-Formyltetrahydrofolate. 5,10-Methenyltetrahydrofolate + H2O <=> 10-Formyltetrahydrofolate + H+ (R01655, EC 3.5.4.9). Catalysed by methylenetetrahydrofolate dehydrogenase (NADP+) / methenyltetrahydrofolate cyclohydrolase: RTB9991CWPP_02445.
(4) 10-Formyltetrahydrofolate => Tetrahydrofolate. Reaction R00943. No gene is listed for this step.

[Adenine ribonucleotide biosynthesis, IMP => ADP,ATP (module M00049, partly present)]
(1) IMP => N6-(1,2-Dicarboxyethyl)-AMP. Reaction R01135. No gene is listed for this step.
(2) N6-(1,2-Dicarboxyethyl)-AMP => AMP. Reaction R01083. No gene is listed for this step.
(3) AMP => ADP. ATP + AMP <=> 2 ADP (R00127, EC 2.7.4.3). Catalysed by adenylate kinase: adk (RTB9991CWPP_03040).
(4) ADP => ATP. ATP + NDP <=> ADP + Nucleoside triphosphate (R00331, EC 2.7.4.6). Catalysed by nucleoside-diphosphate kinase: ndk.

[Further reactions]
* Demethylmenaquinol => Menaquinol. Demethylmenaquinol + S-Adenosyl-L-methionine <=> Menaquinol + S-Adenosyl-L-homocysteine (R09736, EC 2.1.1.163). Catalysed by demethylmenaquinone methyltransferase / 2-methoxy-6-polyprenyl-1,4-benzoquinol methylase: ubiE.
* Coproporphyrin III => Fe-coproporphyrin III. Fe-coproporphyrin III + 2 H+ <=> Coproporphyrin III + Fe2+ (R11329, EC 4.99.1.9). Catalysed by protoporphyrin/coproporphyrin ferrochelatase: hemH.
* Glycine => 5-Aminolevulinate. Succinyl-CoA + Glycine <=> 5-Aminolevulinate + CoA + CO2 (R00830, EC 2.3.1.37). Catalysed by 5-aminolevulinate synthase: RTB9991CWPP_03980.
* Dihydropteroate => Dihydrofolate. ATP + Dihydropteroate + L-Glutamate <=> ADP + Orthophosphate + Dihydrofolate (R02237, EC 6.3.2.12, 6.3.2.17). Catalysed by dihydrofolate synthase / folylpolyglutamate synthase: RTB9991CWPP_02540.
* UDP-glucose => UDP-glucuronate. UDP-glucose + H2O + 2 NAD+ <=> UDP-glucuronate + 2 NADH + 2 H+ (R00286, EC 1.1.1.22). Catalysed by UDPglucose 6-dehydrogenase: RTB9991CWPP_03685.
* L-Valine <=> 3-Methyl-2-oxobutanoic acid. L-Valine + 2-Oxoglutarate <=> 3-Methyl-2-oxobutanoic acid + L-Glutamate (R01214, EC 2.6.1.42). Catalysed by branched-chain amino acid aminotransferase: RTB9991CWPP_02050.
* Dephospho-CoA => CoA. ATP + Dephospho-CoA <=> ADP + CoA (R00130, EC 2.7.1.24). Catalysed by dephospho-CoA kinase: coaE (RTB9991CWPP_03440).
* GTP => 7,8-Dihydroneopterin 3'-triphosphate. GTP + H2O <=> 7,8-Dihydroneopterin 3'-triphosphate + Formate (R00424, EC 3.5.4.16). Catalysed by GTP cyclohydrolase IA: folE (RTB9991CWPP_01820).
* 7,8-Dihydroneopterin 3'-triphosphate => 6-Pyruvoyltetrahydropterin. 7,8-Dihydroneopterin 3'-triphosphate <=> 6-Pyruvoyltetrahydropterin + Triphosphate (R04286, EC 4.2.3.12). Catalysed by 6-pyruvoyltetrahydropterin/6-carboxytetrahydropterin synthase: RTB9991CWPP_00825.
* NAD+ => NADP+. ATP + NAD+ <=> ADP + NADP+ (R00104, EC 2.7.1.23). Catalysed by NAD+ kinase: ppnK (RTB9991CWPP_02110).
* Tetrahydrofolate <=> THF-L-glutamate. ATP + Tetrahydrofolate + L-Glutamate <=> ADP + Orthophosphate + THF-L-glutamate (R00942, EC 6.3.2.17). Catalysed by dihydrofolate synthase / folylpolyglutamate synthase: RTB9991CWPP_02540.
* Enzyme N6-(dihydrolipoyl)lysine <=> Enzyme N6-(lipoyl)lysine. Enzyme N6-(dihydrolipoyl)lysine + NAD+ <=> Enzyme N6-(lipoyl)lysine + NADH + H+ (R07618, EC 1.8.1.4). Catalysed by dihydrolipoyl dehydrogenase: RTB9991CWPP_02205, RTB9991CWPP_03810.
* L-Methionine => S-Adenosyl-L-methionine. Orthophosphate + Diphosphate + S-Adenosyl-L-methionine <=> ATP + L-Methionine + H2O (R00177, EC 2.5.1.6). Catalysed by S-adenosylmethionine synthetase: RTB9991CWPP_03675.
* L-Cysteine => [Enzyme]-S-sulfanylcysteine. [Enzyme]-cysteine + L-Cysteine <=> [Enzyme]-S-sulfanylcysteine + L-Alanine (R07460, EC 2.8.1.7). Catalysed by cysteine desulfurase: RTB9991CWPP_02320, RTB9991CWPP_02325.
* THF-polyglutamate <=> THF-polyglutamate. ATP + THF-polyglutamate(n) + L-Glutamate <=> ADP + Orthophosphate + THF-polyglutamate(n+1) (R04241, EC 6.3.2.17). Catalysed by dihydrofolate synthase / folylpolyglutamate synthase: RTB9991CWPP_02540.

[Modules complete in this genome]
* Pyrimidine ribonucleotide biosynthesis, UMP => UDP/UTP,CDP/CTP (M00052)
* Lipoic acid biosynthesis, plants and bacteria, octanoyl-ACP => dihydrolipoyl-E2/H (M00881)
